Leptolyngbya_sp.O-77 (paromita98/RECONSTRUCTION-OF-GENOME-SCALE-METABOLIC-MODEL): caffeine degradation III (bacteria, via demethylation)
Organism: an organism or community that the file does not name
8 reactions and 2 genes.

- H2O + O2 + HYXN => H2O2 + XAN in the cytosol. Hypoxanthine:oxygen oxidoreductase (EC 1.17.3.2, 1.1.3.22), encoded by NZ_AP017367_1_3898047_3899387 and NZ_AP017367_1_3899423_3901699.
- H2O + O2 + XAN => H2O2 + Urate in the cytosol. Xanthine:oxygen oxidoreductase (EC 1.17.3.2, 1.1.3.22), encoded by NZ_AP017367_1_3898047_3899387 and NZ_AP017367_1_3899423_3901699.
- H2O + O2 + 1-Methylxanthine => H2O2 + 1-Methyluric acid in the cytosol. 1-methylxanthine:oxygen oxidoreductase (EC 1.17.3.2, 1.1.3.22), encoded by NZ_AP017367_1_3898047_3899387 and NZ_AP017367_1_3899423_3901699.
- H2O + O2 + Paraxanthine => H2O2 + 1,7-Dimethyluric acid in the cytosol. 1,7-dimethylxanthine:oxygen oxidoreductase (EC 1.17.3.2, 1.1.3.22), encoded by NZ_AP017367_1_3898047_3899387 and NZ_AP017367_1_3899423_3901699.
- H2O + O2 + Theobromine => H2O2 + 3,7-Dimethyluric acid in the cytosol. 3,7-dimethylxanthine:oxygen oxidoreductase (EC 1.17.3.2, 1.1.3.22), encoded by NZ_AP017367_1_3898047_3899387 and NZ_AP017367_1_3899423_3901699.
- H2O + O2 + 7-Methylxanthine => H2O2 + 7-Methyluric acid in the cytosol. 7-methylxanthine:oxygen oxidoreductase (EC 1.17.3.2, 1.1.3.22), encoded by NZ_AP017367_1_3898047_3899387 and NZ_AP017367_1_3899423_3901699.
- 2 H2O + 2 O2 + Mercaptopurine => 2 H2O2 + 6-Thiourate in the cytosol. 6-mercaptopurin:oxygen oxidoreductase (EC 1.17.3.2, 1.1.3.22), encoded by NZ_AP017367_1_3898047_3899387 and NZ_AP017367_1_3899423_3901699.
- H2O + H+ + O2 + 4-Imidazolone-5-propanoate => H2O2 + Hydantoin-propionate in the cytosol. 4-imidazolone-5-propanoate:oxygen oxidoreductase (EC 1.17.3.2, 1.1.3.22), encoded by NZ_AP017367_1_3898047_3899387 and NZ_AP017367_1_3899423_3901699.

Genes: NZ_AP017367_1_3898047_3899387, NZ_AP017367_1_3899423_3901699